output (mishakula-group/BioEMMA_article): toluene degradation to 2-hydroxypentadienoate (via toluene-cis-diol)
Organism: an organism or community that the file does not name
6 reactions and 1 gene.

- NAD + cis-Benzeneglycol <-> H+ + NADH + Catechol in the cytosol. cis-1,2-dihydrobenzene-1,2-diol:NAD+ oxidoreductase (EC 1.3.1.19), encoded by BJKHBEAE_01163.
- NAD + Toluene-cis-dihydrodiol <-> H+ + NADH + 3-Methylcatechol in the cytosol. Toluene-cis-1,2-dihydrodiol:NAD+ oxidoreductase (EC 1.3.1.19), encoded by BJKHBEAE_01163.
- NAD + Styrene cis-glycol <-> H+ + NADH + 3-Vinylcatechol in the cytosol. rxn03655 (EC 1.3.1.19), encoded by BJKHBEAE_01163.
- NAD + 3,4,6-Trichloro-cis-1,2-dihydroxycyclohexa-3,5-diene -> H+ + NADH + 3,4,6-Trichlorocatechol in the cytosol. cis-1,2-dihydrobenzene-1,2-diol:NAD+ oxidoreductase (EC 1.3.1.19), encoded by BJKHBEAE_01163.
- NAD + 3-Chloro-cis-1,2-dihydroxycyclohexa-3,5-diene <-> H+ + NADH + 3-Chlorocatechol in the cytosol. cis-1,2-dihydrobenzene-1,2-diol:NAD+ oxidoreductase (EC 1.3.1.19), encoded by BJKHBEAE_01163.
- NAD + 1,2-Dihydrophthalic acid -> H+ + NADH + Phthalate in the cytosol. 1,2-dihydrophthalic acid:NAD+ oxidoreductase (EC 1.3.1.19), encoded by BJKHBEAE_01163.